ecModel_batch (SysBioChalmers/EnzymeConstrained_humanModels): Miscellaneous
Organism: Homo sapiens
109 reactions and 35 genes.

1. HMR_5363, EC 3.6.1.25
   H2O + triphosphate → H+ + Pi + PPi  (cytosol)

2. HMR_8617
   H2O + triphosphate → H+ + Pi + PPi  (mitochondria)

3. HMR_5128
   NH4+ → H+ + NH3  (extracellular)

4. (reversible) (HMR_5128_REV)
   H+ + NH3 → NH4+  (extracellular)

5. (arm) (arm_HMR_3955)
   CO2 + H2O → pmet_HMR_3955  (cytosol)
   Genes: CA12 or CA2 or NAE1 or CA5B or CA13

6. (No1) (HMR_3955No1)
   6.6138e-11 prot_O43570 [extracellular] + pmet_HMR_3955 [cytosol] → H+ [cytosol] + HCO3- [cytosol]
   Genes: CA12

7. (No2) (HMR_3955No2)
   6.6138e-11 prot_P00918 [extracellular] + pmet_HMR_3955 [cytosol] → H+ [cytosol] + HCO3- [cytosol]
   Genes: CA2

8. (No3) (HMR_3955No3)
   6.6138e-11 prot_Q13564 [extracellular] + pmet_HMR_3955 [cytosol] → H+ [cytosol] + HCO3- [cytosol]
   Genes: NAE1

9. (No4) (HMR_3955No4)
   6.6138e-11 prot_Q9Y2D0 [extracellular] + pmet_HMR_3955 [cytosol] → H+ [cytosol] + HCO3- [cytosol]
   Genes: CA5B

10. (No5) (HMR_3955No5)
   6.6138e-11 prot_Q8N1Q1 [extracellular] + pmet_HMR_3955 [cytosol] → H+ [cytosol] + HCO3- [cytosol]
   Genes: CA13

11. (arm) (arm_HMR_3984)
   2 H2O2 → pmet_HMR_3984  (peroxisome)
   Genes: CAT or ABTB2

12. (No1) (HMR_3984No1)
   2.5602e-09 prot_P04040 [extracellular] + pmet_HMR_3984 [peroxisome] → 2 H2O [peroxisome] + O2 [peroxisome]
   Genes: CAT

13. (No2) (HMR_3984No2)
   pmet_HMR_3984 [peroxisome] + 2.5602e-09 prot_Q8N961 [extracellular] → 2 H2O [peroxisome] + O2 [peroxisome]
   Genes: ABTB2

14. (arm) (arm_HMR_4201)
   H2O2 + methanol → pmet_HMR_4201  (cytosol)
   Genes: PRDX6 or CAT or PXDN or PXDNL

15. (No1) (HMR_4201No1)
   2.9026e-07 prot_P30041 [extracellular] + pmet_HMR_4201 [cytosol] → formaldehyde [cytosol] + 2 H2O [cytosol]
   Genes: PRDX6

16. (No2) (HMR_4201No2)
   1.2801e-09 prot_P04040 [extracellular] + pmet_HMR_4201 [cytosol] → formaldehyde [cytosol] + 2 H2O [cytosol]
   Genes: CAT

17. (No3) (HMR_4201No3)
   4.5314e-05 prot_Q92626 [extracellular] + pmet_HMR_4201 [cytosol] → formaldehyde [cytosol] + 2 H2O [cytosol]
   Genes: PXDN

18. (No4) (HMR_4201No4)
   4.5314e-05 prot_A1KZ92 [extracellular] + pmet_HMR_4201 [cytosol] → formaldehyde [cytosol] + 2 H2O [cytosol]
   Genes: PXDNL

19. (arm) (arm_HMR_4202)
   methanol + NAD+ → pmet_HMR_4202  (cytosol)
   Genes: PTGR3 or ADH5

20. (No1) (HMR_4202No1)
   0.00057249 prot_Q8N4Q0 [extracellular] + pmet_HMR_4202 [cytosol] → formaldehyde [cytosol] + H+ [cytosol] + NADH [cytosol]
   Genes: PTGR3

21. (No2) (HMR_4202No2)
   1.5288e-07 prot_P11766 [extracellular] + pmet_HMR_4202 [cytosol] → formaldehyde [cytosol] + H+ [cytosol] + NADH [cytosol]
   Genes: ADH5

22. (arm) (arm_HMR_5406)
   CO2 + H2O → pmet_HMR_5406  (cytosol)
   Genes: CA12 or CA2 or NAE1 or CA5B or CA13

23. (No1) (HMR_5406No1)
   6.6138e-11 prot_O43570 [extracellular] + pmet_HMR_5406 [cytosol] → carbonate [cytosol]
   Genes: CA12

24. (reversible) (arm) (arm_HMR_5406_REV)
   carbonate → pmet_HMR_5406_REV  (cytosol)
   Genes: CA12 or CA2 or NAE1 or CA5B or CA13

25. (reversible) (No1) (HMR_5406_REVNo1)
   6.6138e-11 prot_O43570 [extracellular] + pmet_HMR_5406_REV [cytosol] → CO2 [cytosol] + H2O [cytosol]
   Genes: CA12

26. (reversible) (No2) (HMR_5406_REVNo2)
   6.6138e-11 prot_P00918 [extracellular] + pmet_HMR_5406_REV [cytosol] → CO2 [cytosol] + H2O [cytosol]
   Genes: CA2

27. (reversible) (No3) (HMR_5406_REVNo3)
   6.6138e-11 prot_Q13564 [extracellular] + pmet_HMR_5406_REV [cytosol] → CO2 [cytosol] + H2O [cytosol]
   Genes: NAE1

28. (reversible) (No4) (HMR_5406_REVNo4)
   6.6138e-11 prot_Q9Y2D0 [extracellular] + pmet_HMR_5406_REV [cytosol] → CO2 [cytosol] + H2O [cytosol]
   Genes: CA5B

29. (reversible) (No5) (HMR_5406_REVNo5)
   6.6138e-11 prot_Q8N1Q1 [extracellular] + pmet_HMR_5406_REV [cytosol] → CO2 [cytosol] + H2O [cytosol]
   Genes: CA13

30. (No2) (HMR_5406No2)
   6.6138e-11 prot_P00918 [extracellular] + pmet_HMR_5406 [cytosol] → carbonate [cytosol]
   Genes: CA2

31. (No3) (HMR_5406No3)
   6.6138e-11 prot_Q13564 [extracellular] + pmet_HMR_5406 [cytosol] → carbonate [cytosol]
   Genes: NAE1

32. (No4) (HMR_5406No4)
   6.6138e-11 prot_Q9Y2D0 [extracellular] + pmet_HMR_5406 [cytosol] → carbonate [cytosol]
   Genes: CA5B

33. (No5) (HMR_5406No5)
   6.6138e-11 prot_Q8N1Q1 [extracellular] + pmet_HMR_5406 [cytosol] → carbonate [cytosol]
   Genes: CA13

34. (arm) (arm_HMR_7794)
   H2O + PPi → pmet_HMR_7794  (nucleus)
   Genes: LHPP or PPA2 or PRUNE1 or PPA1

35. (No1) (HMR_7794No1)
   4.9759e-06 prot_Q9H008 [extracellular] + pmet_HMR_7794 [nucleus] → H+ [nucleus] + 2 Pi [nucleus]
   Genes: LHPP

36. (No2) (HMR_7794No2)
   4.9759e-06 prot_Q9H2U2 [extracellular] + pmet_HMR_7794 [nucleus] → H+ [nucleus] + 2 Pi [nucleus]
   Genes: PPA2

37. (No3) (HMR_7794No3)
   4.9759e-06 prot_Q86TP1 [extracellular] + pmet_HMR_7794 [nucleus] → H+ [nucleus] + 2 Pi [nucleus]
   Genes: PRUNE1

38. (No4) (HMR_7794No4)
   4.9759e-06 prot_Q15181 [extracellular] + pmet_HMR_7794 [nucleus] → H+ [nucleus] + 2 Pi [nucleus]
   Genes: PPA1

39. (No1) (HMR_8751No1)
   CO2 [mitochondria] + H2O [mitochondria] + 6.6138e-11 prot_Q9Y2D0 [extracellular] → carbonate [mitochondria]
   Genes: CA5B

40. (reversible) (No1) (HMR_8751_REVNo1)
   carbonate [mitochondria] + 6.6138e-11 prot_Q9Y2D0 [extracellular] → CO2 [mitochondria] + H2O [mitochondria]
   Genes: CA5B

41. (No1) (HMR_8752No1)
   H2O2 [lysosome] + methanol [lysosome] + 2.9026e-07 prot_P30041 [extracellular] → formaldehyde [lysosome] + 2 H2O [lysosome]
   Genes: PRDX6

42. Thioredoxin (Ubiquinone 10) Reductase (NADPH) (No1) (TRDR2No1)
   H+ [cytosol] + NADPH [cytosol] + ubiquinone [cytosol] + 8.3417e-06 prot_Q16881 [extracellular] → NADP+ [cytosol] + ubiquinol [cytosol]
   Genes: TXNRD1

43. Thioredoxin (Ubiquinone 10) Reductase (NADH) (No1) (TRDR3No1)
   H+ [cytosol] + NADH [cytosol] + ubiquinone [cytosol] + 0.0013889 prot_Q16881 [extracellular] → NAD+ [cytosol] + ubiquinol [cytosol]
   Genes: TXNRD1

44. Steroyl Coenzyme A, Hydrogen-Donor:Oxygen Oxidoreductase Polyunsaturated Fatty Acid Biosynthesis (No1) (r0510No1)
   2 ferrocytochrome B5 [cytosol] + 2 H+ [cytosol] + O2 [cytosol] + palmitoyl-CoA [cytosol] + 0.00079365 prot_O00767 [extracellular] → 2 ferricytochrome B5 [cytosol] + 2 H2O [cytosol] + palmitoleoyl-CoA [cytosol]
   Genes: SCD

45. Steroyl Coenzyme A, Hydrogen-Donor:Oxygen Oxidoreductase Polyunsaturated Fatty Acid Biosynthesis (No1) (r0511No1)
   2 ferrocytochrome B5 [cytosol] + 2 H+ [cytosol] + O2 [cytosol] + stearoyl-CoA [cytosol] + 0.00079365 prot_O00767 [extracellular] → 2 ferricytochrome B5 [cytosol] + 2 H2O [cytosol] + oleoyl-CoA [cytosol]
   Genes: SCD

46. Sterol O-Acyltransferase (No1) (r1165No1)
   cholesterol [endoplasmic reticulum] + (2E)-hexadecenoyl-CoA [endoplasmic reticulum] + 2.69e-08 prot_P35610 [extracellular] → cholesterol-ester-palmn [endoplasmic reticulum] + CoA [endoplasmic reticulum]
   Genes: SOAT1

47. Glycerol-3-Phosphate 1-O-Acyltransferase (arm) (arm_r1186)
   sn-glycerol-3-phosphate + (2E)-hexadecenoyl-CoA → pmet_r1186  (cytosol)
   Genes: GPAT3 or GPAT4

48. Glycerol-3-Phosphate 1-O-Acyltransferase (No1) (r1186No1)
   0.0030259 prot_Q53EU6 [extracellular] + pmet_r1186 [cytosol] → 1-acylglycerol-3P-palmn [cytosol] + CoA [cytosol]
   Genes: GPAT3

49. Glycerol-3-Phosphate 1-O-Acyltransferase (No2) (r1186No2)
   0.0030259 prot_Q86UL3 [extracellular] + pmet_r1186 [cytosol] → 1-acylglycerol-3P-palmn [cytosol] + CoA [cytosol]
   Genes: GPAT4

50. D-Galactosyl-N-Acetyl-D-Galactosaminyl- (N-Acetylneuraminyl)-D- Galactosyl-D-Glucosylceramide Galactohydrolase (No1) (r1411No1)
   H2O + GM1 + 1.9069e-06 prot_P16278 → galactose + GM2  (extracellular)
   Genes: GLB1

51. Acyl-CoA Oxidase (arm) (arm_r1446)
   butyryl-CoA + ubiquinone → pmet_r1446  (mitochondria)
   Genes: ACOX3 or ACOX1

52. Acyl-CoA Oxidase (No1) (r1446No1)
   0.0012346 prot_O15254 [extracellular] + pmet_r1446 [mitochondria] → crotonyl-CoA [mitochondria] + ubiquinol [mitochondria]
   Genes: ACOX3

53. Acyl-CoA Oxidase (No2) (r1446No2)
   0.0012346 prot_Q15067 [extracellular] + pmet_r1446 [mitochondria] → crotonyl-CoA [mitochondria] + ubiquinol [mitochondria]
   Genes: ACOX1

54. Exchange of 5-S-Glutathionyl-L-Dopa (EX_CE5026[e])
   5-S-glutathionyl-L-dopa [extracellular] → 5-S-glutathionyl-L-dopa [boundary]

55. Exchange of 5-S-Glutathionyl-L-Dopa (reversible) (EX_CE5026[e]_REV)
   5-S-glutathionyl-L-dopa [boundary] → 5-S-glutathionyl-L-dopa [extracellular]

56. Exchange of Galactosyl Glucosyl Ceramide (EX_galgluside_hs[e])
   Galactosyl Glucosyl Ceramide [extracellular] → Galactosyl Glucosyl Ceramide [boundary]

57. Exchange of Galactosyl Glucosyl Ceramide (reversible) (EX_galgluside_hs[e]_REV)
   Galactosyl Glucosyl Ceramide [boundary] → Galactosyl Glucosyl Ceramide [extracellular]

58. Exchange of Gibberellin A1 (EX_ga1_hs[e])
   GA1 [extracellular] → GA1 [boundary]

59. Exchange of Gibberellin A1 (reversible) (EX_ga1_hs[e]_REV)
   GA1 [boundary] → GA1 [extracellular]

60. Exchange of Ganglioside Gm1 (EX_gm1_hs[e])
   Ganglioside Gm1 [extracellular] → Ganglioside Gm1 [boundary]

61. Exchange of Ganglioside Gm1 (reversible) (EX_gm1_hs[e]_REV)
   Ganglioside Gm1 [boundary] → Ganglioside Gm1 [extracellular]

62. Exchange of Gm1B (EX_gm1b_hs[e])
   GM1b [extracellular] → GM1b [boundary]

63. Exchange of Gm1B (reversible) (EX_gm1b_hs[e]_REV)
   GM1b [boundary] → GM1b [extracellular]

64. Exchange of Gd1B (EX_gd1b_hs[e])
   GD1b [extracellular] → GD1b [boundary]

65. Exchange of Gd1B (reversible) (EX_gd1b_hs[e]_REV)
   GD1b [boundary] → GD1b [extracellular]

66. Exchange of Gt1B (EX_gt1b_hs[e])
   GT1b [extracellular] → GT1b [boundary]

67. Exchange of Gt1B (reversible) (EX_gt1b_hs[e]_REV)
   GT1b [boundary] → GT1b [extracellular]

68. 3, 4-Dihydroxymandelaldehyde:NAD+ Oxidoreductase Tyrosine Metabolism (arm) (arm_r0752)
   H2O + NAD+ + 3,4-dihydroxymandelaldehyde → pmet_r0752  (mitochondria)
   Genes: ALDH3B1 or ALDH1A3

69. 3, 4-Dihydroxymandelaldehyde:NAD+ Oxidoreductase Tyrosine Metabolism (No1) (r0752No1)
   6.132e-06 prot_P43353 [extracellular] + pmet_r0752 [mitochondria] → 2 H+ [mitochondria] + NADH [mitochondria] + 3,4-dihydroxymandelate [mitochondria]
   Genes: ALDH3B1

70. 3, 4-Dihydroxymandelaldehyde:NAD+ Oxidoreductase Tyrosine Metabolism (reversible) (arm) (arm_r0752_REV)
   2 H+ + NADH + 3,4-dihydroxymandelate → pmet_r0752_REV  (mitochondria)
   Genes: ALDH3B1 or ALDH1A3

71. 3, 4-Dihydroxymandelaldehyde:NAD+ Oxidoreductase Tyrosine Metabolism (reversible) (No1) (r0752_REVNo1)
   5.2411e-06 prot_P43353 [extracellular] + pmet_r0752_REV [mitochondria] → H2O [mitochondria] + NAD+ [mitochondria] + 3,4-dihydroxymandelaldehyde [mitochondria]
   Genes: ALDH3B1

72. 3, 4-Dihydroxymandelaldehyde:NADP+ Oxidoreductase Tyrosine Metabolism (arm) (arm_r0753)
   H2O + NADP+ + 3,4-dihydroxymandelaldehyde → pmet_r0753  (mitochondria)
   Genes: ALDH3B1 or ALDH1A3

73. 3, 4-Dihydroxymandelaldehyde:NADP+ Oxidoreductase Tyrosine Metabolism (No1) (r0753No1)
   7.1592e-06 prot_P43353 [extracellular] + pmet_r0753 [mitochondria] → 2 H+ [mitochondria] + NADPH [mitochondria] + 3,4-dihydroxymandelate [mitochondria]
   Genes: ALDH3B1

74. 3, 4-Dihydroxymandelaldehyde:NADP+ Oxidoreductase Tyrosine Metabolism (No2) (r0753No2)
   7.1592e-06 prot_P47895 [extracellular] + pmet_r0753 [mitochondria] → 2 H+ [mitochondria] + NADPH [mitochondria] + 3,4-dihydroxymandelate [mitochondria]
   Genes: ALDH1A3

75. 3, 4-Dihydroxymandelaldehyde:NAD+ Oxidoreductase Tyrosine Metabolism (reversible) (No2) (r0752_REVNo2)
   5.2411e-06 prot_P47895 [extracellular] + pmet_r0752_REV [mitochondria] → H2O [mitochondria] + NAD+ [mitochondria] + 3,4-dihydroxymandelaldehyde [mitochondria]
   Genes: ALDH1A3

76. 3, 4-Dihydroxymandelaldehyde:NAD+ Oxidoreductase Tyrosine Metabolism (No2) (r0752No2)
   6.132e-06 prot_P47895 [extracellular] + pmet_r0752 [mitochondria] → 2 H+ [mitochondria] + NADH [mitochondria] + 3,4-dihydroxymandelate [mitochondria]
   Genes: ALDH1A3

77. 3-Methoxy-4-Hydroxyphenylacetaldehyde:NAD+ Oxidoreductase Tyrosine Metabolism (arm) (arm_r0754)
   H2O + NAD+ + 3-methoxy-4-hydroxyphenylacetaldehyde → pmet_r0754  (mitochondria)
   Genes: ALDH3B1 or ALDH1A3

78. 3-Methoxy-4-Hydroxyphenylacetaldehyde:NAD+ Oxidoreductase Tyrosine Metabolism (No1) (r0754No1)
   6.132e-06 prot_P43353 [extracellular] + pmet_r0754 [mitochondria] → 2 H+ [mitochondria] + NADH [mitochondria] + homovanillate [mitochondria]
   Genes: ALDH3B1

79. 3-Methoxy-4-Hydroxyphenylacetaldehyde:NAD+ Oxidoreductase Tyrosine Metabolism (reversible) (arm) (arm_r0754_REV)
   2 H+ + NADH + homovanillate → pmet_r0754_REV  (mitochondria)
   Genes: ALDH3B1 or ALDH1A3

80. 3-Methoxy-4-Hydroxyphenylacetaldehyde:NAD+ Oxidoreductase Tyrosine Metabolism (reversible) (No1) (r0754_REVNo1)
   5.2411e-06 prot_P43353 [extracellular] + pmet_r0754_REV [mitochondria] → H2O [mitochondria] + NAD+ [mitochondria] + 3-methoxy-4-hydroxyphenylacetaldehyde [mitochondria]
   Genes: ALDH3B1

81. 3-Methoxy-4-Hydroxyphenylacetaldehyde:NADP+ Oxidoreductase Tyrosine Metabolism (arm) (arm_r0755)
   H2O + NADP+ + 3-methoxy-4-hydroxyphenylacetaldehyde → pmet_r0755  (mitochondria)
   Genes: ALDH3B1 or ALDH1A3

82. 3-Methoxy-4-Hydroxyphenylacetaldehyde:NADP+ Oxidoreductase Tyrosine Metabolism (No1) (r0755No1)
   7.1592e-06 prot_P43353 [extracellular] + pmet_r0755 [mitochondria] → 2 H+ [mitochondria] + NADPH [mitochondria] + homovanillate [mitochondria]
   Genes: ALDH3B1

83. 3-Methoxy-4-Hydroxyphenylacetaldehyde:NADP+ Oxidoreductase Tyrosine Metabolism (No2) (r0755No2)
   7.1592e-06 prot_P47895 [extracellular] + pmet_r0755 [mitochondria] → 2 H+ [mitochondria] + NADPH [mitochondria] + homovanillate [mitochondria]
   Genes: ALDH1A3

84. 3-Methoxy-4-Hydroxyphenylacetaldehyde:NAD+ Oxidoreductase Tyrosine Metabolism (reversible) (No2) (r0754_REVNo2)
   5.2411e-06 prot_P47895 [extracellular] + pmet_r0754_REV [mitochondria] → H2O [mitochondria] + NAD+ [mitochondria] + 3-methoxy-4-hydroxyphenylacetaldehyde [mitochondria]
   Genes: ALDH1A3

85. 3-Methoxy-4-Hydroxyphenylacetaldehyde:NAD+ Oxidoreductase Tyrosine Metabolism (No2) (r0754No2)
   6.132e-06 prot_P47895 [extracellular] + pmet_r0754 [mitochondria] → 2 H+ [mitochondria] + NADH [mitochondria] + homovanillate [mitochondria]
   Genes: ALDH1A3

86. 3-Methoxy-4-Hydroxyphenylglycolaldehyde:NAD+ Oxidoreductase Tyrosine Metabolism (arm) (arm_r0756)
   H2O + NAD+ + 3-methoxy-4-hydroxyphenylglycolaldehyde → pmet_r0756  (mitochondria)
   Genes: ALDH3B1 or ALDH1A3

87. 3-Methoxy-4-Hydroxyphenylglycolaldehyde:NAD+ Oxidoreductase Tyrosine Metabolism (No1) (r0756No1)
   6.132e-06 prot_P43353 [extracellular] + pmet_r0756 [mitochondria] → 2 H+ [mitochondria] + NADH [mitochondria] + vanillylmandelate [mitochondria]
   Genes: ALDH3B1

88. 3-Methoxy-4-Hydroxyphenylglycolaldehyde:NAD+ Oxidoreductase Tyrosine Metabolism (reversible) (arm) (arm_r0756_REV)
   2 H+ + NADH + vanillylmandelate → pmet_r0756_REV  (mitochondria)
   Genes: ALDH3B1 or ALDH1A3

89. 3-Methoxy-4-Hydroxyphenylglycolaldehyde:NAD+ Oxidoreductase Tyrosine Metabolism (reversible) (No1) (r0756_REVNo1)
   5.2411e-06 prot_P43353 [extracellular] + pmet_r0756_REV [mitochondria] → H2O [mitochondria] + NAD+ [mitochondria] + 3-methoxy-4-hydroxyphenylglycolaldehyde [mitochondria]
   Genes: ALDH3B1

90. 3-Methoxy-4-Hydroxyphenylglycolaldehyde:NADP+ Oxidoreductase Tyrosine Metabolism (arm) (arm_r0757)
   H2O + NADP+ + 3-methoxy-4-hydroxyphenylglycolaldehyde → pmet_r0757  (mitochondria)
   Genes: ALDH3B1 or ALDH1A3

91. 3-Methoxy-4-Hydroxyphenylglycolaldehyde:NADP+ Oxidoreductase Tyrosine Metabolism (No1) (r0757No1)
   7.1592e-06 prot_P43353 [extracellular] + pmet_r0757 [mitochondria] → 2 H+ [mitochondria] + NADPH [mitochondria] + vanillylmandelate [mitochondria]
   Genes: ALDH3B1

92. 3-Methoxy-4-Hydroxyphenylglycolaldehyde:NADP+ Oxidoreductase Tyrosine Metabolism (No2) (r0757No2)
   7.1592e-06 prot_P47895 [extracellular] + pmet_r0757 [mitochondria] → 2 H+ [mitochondria] + NADPH [mitochondria] + vanillylmandelate [mitochondria]
   Genes: ALDH1A3

93. 3-Methoxy-4-Hydroxyphenylglycolaldehyde:NAD+ Oxidoreductase Tyrosine Metabolism (reversible) (No2) (r0756_REVNo2)
   5.2411e-06 prot_P47895 [extracellular] + pmet_r0756_REV [mitochondria] → H2O [mitochondria] + NAD+ [mitochondria] + 3-methoxy-4-hydroxyphenylglycolaldehyde [mitochondria]
   Genes: ALDH1A3

94. 3-Methoxy-4-Hydroxyphenylglycolaldehyde:NAD+ Oxidoreductase Tyrosine Metabolism (No2) (r0756No2)
   6.132e-06 prot_P47895 [extracellular] + pmet_r0756 [mitochondria] → 2 H+ [mitochondria] + NADH [mitochondria] + vanillylmandelate [mitochondria]
   Genes: ALDH1A3

95. Uroporphyrinogen I Carboxy-Lyase (No1) (r0774No1)
   4 H+ + uroporphyrinogen I + 0.00087627 prot_P06132 → 4 CO2 + coproporphyrinogen I  (extracellular)
   Genes: UROD

96. Uroporphyrinogen I Carboxy-Lyase (reversible) (No1) (r0774_REVNo1)
   4 CO2 + coproporphyrinogen I + 0.00087627 prot_P06132 → 4 H+ + uroporphyrinogen I  (extracellular)
   Genes: UROD

97. Hydroxysteroid (17-Beta) Dehydrogenase 7 (No1) (r1135No1)
   3 H+ [endoplasmic reticulum] + NADP+ [endoplasmic reticulum] + 3-keto-4-methylzymosterol [endoplasmic reticulum] + 4.7893e-05 prot_P56937 [extracellular] → NADPH [endoplasmic reticulum] + 4alpha-methylzymosterol [endoplasmic reticulum]
   Genes: HSD17B7

98. Hydroxysteroid (17-Beta) Dehydrogenase 7 (reversible) (No1) (r1135_REVNo1)
   NADPH [endoplasmic reticulum] + 4alpha-methylzymosterol [endoplasmic reticulum] + 0.00038052 prot_P56937 [extracellular] → 3 H+ [endoplasmic reticulum] + NADP+ [endoplasmic reticulum] + 3-keto-4-methylzymosterol [endoplasmic reticulum]
   Genes: HSD17B7

99. 2-Deoxyuridine 5-Diphosphate:Oxidized-Thioredoxin 2-Oxidoreductase (arm) (arm_r1431)
   dADP + H2O + oxidized thioredoxin → pmet_r1431  (mitochondria)
   Genes: (RRM2B and TXN2 and RRM1 and RRM2) or (RRM2B and TXN and RRM1 and RRM2)

100. 2-Deoxyuridine 5-Diphosphate:Oxidized-Thioredoxin 2-Oxidoreductase (No1) (r1431No1)
   0.00095785 prot_P23921 [extracellular] + 0.00095785 prot_P31350 [extracellular] + 0.00095785 prot_Q7LG56 [extracellular] + 0.00095785 prot_Q99757 [extracellular] + pmet_r1431 [mitochondria] → ADP [mitochondria] + thioredoxin [mitochondria]
   Genes: RRM2B and TXN2 and RRM1 and RRM2

101. NADPH:Oxidized-Thioredoxin Oxidoreductase (arm) (arm_r1433)
   NADP+ + thioredoxin → pmet_r1433  (mitochondria)
   Genes: TXNRD2 or TXNRD1

102. NADPH:Oxidized-Thioredoxin Oxidoreductase (No1) (r1433No1)
   5.9647e-06 prot_Q9NNW7 [extracellular] + pmet_r1433 [mitochondria] → H+ [mitochondria] + NADPH [mitochondria] + oxidized thioredoxin [mitochondria]
   Genes: TXNRD2

103. 2-Deoxyuridine 5-Diphosphate:Oxidized-Thioredoxin 2-Oxidoreductase (arm) (arm_r1432)
   dGDP + H2O + oxidized thioredoxin → pmet_r1432  (mitochondria)
   Genes: (RRM2B and TXN2 and RRM1 and RRM2) or (RRM2B and TXN and RRM1 and RRM2)

104. 2-Deoxyuridine 5-Diphosphate:Oxidized-Thioredoxin 2-Oxidoreductase (No1) (r1432No1)
   0.00095785 prot_P23921 [extracellular] + 0.00095785 prot_P31350 [extracellular] + 0.00095785 prot_Q7LG56 [extracellular] + 0.00095785 prot_Q99757 [extracellular] + pmet_r1432 [mitochondria] → GDP [mitochondria] + thioredoxin [mitochondria]
   Genes: RRM2B and TXN2 and RRM1 and RRM2

105. 2-Deoxyuridine 5-Diphosphate:Oxidized-Thioredoxin 2-Oxidoreductase (No2) (r1432No2)
   0.00095785 prot_P23921 [extracellular] + 0.00095785 prot_P31350 [extracellular] + 0.00095785 prot_Q7LG56 [extracellular] + 0.00095785 prot_P10599 [extracellular] + pmet_r1432 [mitochondria] → GDP [mitochondria] + thioredoxin [mitochondria]
   Genes: RRM2B and TXN and RRM1 and RRM2

106. NADPH:Oxidized-Thioredoxin Oxidoreductase (No2) (r1433No2)
   5.9647e-06 prot_Q16881 [extracellular] + pmet_r1433 [mitochondria] → H+ [mitochondria] + NADPH [mitochondria] + oxidized thioredoxin [mitochondria]
   Genes: TXNRD1

107. 2-Deoxyuridine 5-Diphosphate:Oxidized-Thioredoxin 2-Oxidoreductase (No2) (r1431No2)
   0.00095785 prot_P23921 [extracellular] + 0.00095785 prot_P31350 [extracellular] + 0.00095785 prot_Q7LG56 [extracellular] + 0.00095785 prot_P10599 [extracellular] + pmet_r1431 [mitochondria] → ADP [mitochondria] + thioredoxin [mitochondria]
   Genes: RRM2B and TXN and RRM1 and RRM2

108. 2',3'-Cyclic-Nucleotide 3'-Phosphodiesterase (No1) (RE1860ENo1)
   H2O + 2,3-cyclic-UMP + 8.3333e-08 prot_P09543 → H+ + 3-UMP  (extracellular)
   Genes: CNP

109. 2',3'-Cyclic-Nucleotide 3'-Phosphodiesterase (reversible) (No1) (RE1860E_REVNo1)
   H+ + 3-UMP + 8.3333e-08 prot_P09543 → H2O + 2,3-cyclic-UMP  (extracellular)
   Genes: CNP